One subsystem of AGORA2 Campylobacter jejuni subsp jejuni 6399, a genome-scale metabolic model of Campylobacter jejuni subsp jejuni 6399, version 2.01: 17 reactions and 7 genes.

1. 8-amino-7-oxononanoate synthase, EC 2.3.1.47
   L-alanine + H+ + Pimeloyl-CoA <=> 8-Amino-7-oxononanoate + CO2 + CoA  (cytosol)

2. adenosylmethionine-8-amino-7-oxononanoate transaminase, EC 2.6.1.62
   8-Amino-7-oxononanoate + S-Adenosyl-L-methionine <=> S-Adenosyl-4-methylthio-2-oxobutanoate + 7,8-Diaminononanoate  (cytosol)
   Genes: 1111074.3.347.peg

3. dethiobiotin synthase, EC 6.3.3.3
   ATP + CO2 + 7,8-Diaminononanoate => ADP + Dethiobiotin + 3 H+ + phosphate  (cytosol)
   Genes: 1111074.3.346.peg

4. Biotin synthase, EC 2.8.1.6
   S-Adenosyl-L-methionine + Dethiobiotin + Sulfur => Biotin + 5-Deoxyadenosine + H+ + L-methionine  (cytosol)
   Genes: 1111074.3.115.peg

5. Biotin sulfoxide reductase, EC 1.-.-.-
   d-biotin d-sulfoxide + H+ + NADH => Biotin + H2O + NAD+  (cytosol)
   Genes: CJMHH3_RS02015

6. Biotin sulfoxide reductase, EC 1.-.-.-
   d-biotin d-sulfoxide + H+ + NADPH => Biotin + H2O + NADP+  (cytosol)
   Genes: CJMHH3_RS02015

7. biotin-carboxyl-carrier-protein:carbon-dioxide ligase (ADP-forming)
   Holocarboxylase (biotin covalent bound to Lys residue of apoC) + ATP + Bicarbonate => ADP + Carboxybiotin-carboxyl-carrier protein + H+ + phosphate  (cytosol)
   Genes: CJMHH3_RS03770 and unknown genes and CJMHH3_RS03765

8. Malonyl-CoA methyltransferase BioC, EC 2.1.1.197
   S-Adenosyl-L-methionine + Malonyl-CoA => S-Adenosyl-L-homocysteine + Malonyl-CoA methyl ester  (cytosol)

9. Malonyl-CoA condensation catalyzed by FabH
   H+ + Malonyl-[acyl-carrier protein] + Malonyl-CoA methyl ester => 3-ketoglutaryl-ACP methyl ester + CO2 + CoA  (cytosol)

10. 3-ketoacyl-ACP-reductase (FabG)
   3-ketoglutaryl-ACP methyl ester + H+ + NADPH => 3-hydroxyglutaryl-ACP methyl ester + NADP+  (cytosol)

11. 3-hydroxyacyl-ACP-dehydratase (FabZ)
   3-hydroxyglutaryl-ACP methyl ester => Enoylglutaryl-ACP methyl ester + H2O  (cytosol)

12. Enoyl-ACP-reductase (FabI)
   Enoylglutaryl-ACP methyl ester + H+ + NADPH => Glutaryl-ACP methyl ester + NADP+  (cytosol)

13. Glutaryl-ACP condensation catalyzed by FabB or FabF
   Glutaryl-ACP methyl ester + H+ + Malonyl-[acyl-carrier protein] => 3-ketopimeloyl-ACP methyl ester + acyl carrier protein + CO2  (cytosol)

14. 3-ketoacyl-ACP-reductase (FabG)
   3-ketopimeloyl-ACP methyl ester + H+ + NADPH => 3-hydroxypimeloyl-ACP methyl ester + NADP+  (cytosol)

15. 3-hydroxyacyl-ACP-dehydratase (FabZ)
   3-hydroxypimeloyl-ACP methyl ester => Enoylpimeloyl-ACP methyl ester + H2O  (cytosol)

16. Enoyl-ACP-reductase (FabI)
   Enoylpimeloyl-ACP methyl ester + H+ + NADPH => NADP+ + Pimeloyl-ACP methyl ester  (cytosol)

17. Cleavage of ester from pimeloyl-ACP methyl ester (BioH), EC 3.1.1.85
   H2O + Pimeloyl-ACP methyl ester => H+ + methanol + Pimeloyl-ACP  (cytosol)
   Genes: 1111074.3.349_7.peg

Subsystem: Biotin metabolism